One subsystem of AGORA2 Helicobacter pylori Hp P 16, a genome-scale metabolic model of Helicobacter pylori Hp P 16, version 2.01: 15 reactions and 8 genes.
Reactions are grouped by the subsystem they have in other AGORA2 strains.

1. (S)-2-Aceto-2-hydroxybutanoate isomerase, EC 1.1.1.86, 5.4.99.3
   (S)-2-Aceto-2-hydroxybutanoate ⇌ (R)-3-Hydroxy-3-methyl-2-oxopentanoate  (cytoplasm)
   Genes: AYS05_RS01520 or WP_001207795.1 or WP_001207795.1 or AYS05_RS01520

2. (R)-2,3-Dihydroxy-3-methylpentanoate:NADP+ oxidoreductase, EC 1.1.1.86
   (R)-2,3-Dihydroxy-3-methylpentanoate + Nicotinamide adenine dinucleotide phosphate ⇌ (R)-3-Hydroxy-3-methyl-2-oxopentanoate + proton + Nicotinamide adenine dinucleotide phosphate - reduced  (cytoplasm)
   Genes: AYS05_RS01520 or WP_001207795.1 or AYS05_RS01520 or WP_001207795.1

3. acetolactate synthase, EC 2.2.1.6
   proton + 2 Pyruvate → (S)-2-Acetolactate + Carbon dioxide  (cytoplasm)
   Genes: WP_000751318.1

4. (S)-2-Acetolactate isomerase, EC 5.4.99.3, 1.1.1.86
   (S)-2-Acetolactate ⇌ 2-Oxo-3-hydroxyisovalerate  (cytoplasm)
   Genes: 992081.3.314.peg

5. ketol-acid reductoisomerase (2,3-dihydroxy-3-methylbutanoate), EC 1.1.1.86
   (R)-2,3-Dihydroxy-3-methylbutanoate + Nicotinamide adenine dinucleotide phosphate ⇌ 2-Oxo-3-hydroxyisovalerate + proton + Nicotinamide adenine dinucleotide phosphate - reduced  (cytoplasm)
   Genes: 992081.3.314.peg

6. ketol-acid reductoisomerase (2,3-dihydroxy-3-methylbutanoate), EC 1.1.1.86
   (R)-2,3-Dihydroxy-3-methylbutanoate + Nicotinamide adenine dinucleotide phosphate ⇌ (S)-2-Acetolactate + proton + Nicotinamide adenine dinucleotide phosphate - reduced  (cytoplasm)
   Genes: 992081.3.314.peg

7. pyruvatethiamin diphosphate acetaldehydetransferase, EC 2.2.1.6
   proton + Pyruvate + Thiamine diphosphate → Carbon dioxide + Hydroxy ethyl Thiamin diphosphate  (cytoplasm)
   Genes: WP_000751318.1

8. Isoleucine Transaminase, EC 2.6.1.42
   2-Oxoglutarate + L-isoleucine ⇌ 3-methyl-2-oxopentanoate + L-glutamate  (cytoplasm)
   Genes: 992081.3.1347_18.peg

9. 2-oxoisovalerate dehydrogenase (acylating; 3-methyl-2-oxopentanoate), EC 1.2.1.25
   3-methyl-2-oxopentanoate + Coenzyme A + Nicotinamide adenine dinucleotide → 2-methylbutanoyl-CoA(4-) + Carbon dioxide + Nicotinamide adenine dinucleotide - reduced  (cytoplasm)

10. Leucine Transaminase, EC 2.6.1.42, 2.6.1.6, 2.6.1.67
   2-Oxoglutarate + L-leucine ⇌ 4-methyl-2-oxopentanoate + L-glutamate  (cytoplasm)
   Genes: 992081.3.1347_18.peg

11. 2-oxoisovalerate dehydrogenase (acylating; 4-methyl-2-oxopentaoate), EC 1.2.1.25
   4-methyl-2-oxopentanoate + Coenzyme A + Nicotinamide adenine dinucleotide ⇌ Carbon dioxide + Isovaleryl-CoA + Nicotinamide adenine dinucleotide - reduced  (cytoplasm)

12. Valine Transaminase, EC 2.6.1.42, 2.6.1.6
   2-Oxoglutarate + L-valine ⇌ 3-methyl-2-oxobutanoate + L-glutamate  (cytoplasm)
   Genes: 992081.3.1347_18.peg

13. ketol-acid reductoisomerase (2-Acetolactate), EC 1.1.1.86
   (S)-2-Aceto-2-hydroxybutanoate + proton + Nicotinamide adenine dinucleotide phosphate - reduced ⇌ (R)-2,3-Dihydroxy-3-methylpentanoate + Nicotinamide adenine dinucleotide phosphate  (cytoplasm)
   Genes: 992081.3.314.peg

14. 2-Methylacetyl-CoA thiolase, EC 2.3.1.16
   2-methylacetoacetyl-CoA(4-) + Coenzyme A → Acetyl-CoA + Propanoyl-CoA  (cytoplasm)
   Genes: AYS05_RS03890

15. 3-oxoacid CoA-transferase (Succinyl-CoA: acetoacetate), EC 2.8.3.5
   Acetoacetate + Succinyl-CoA ⇌ Acetoacetyl-CoA + Succinate  (cytoplasm)
   Genes: AYS05_RS03900 or AYS05_RS03895

Genes: AYS05_RS01520, WP_001207795.1, WP_000751318.1, 992081.3.314.peg, 992081.3.1347_18.peg, AYS05_RS03890, AYS05_RS03900, AYS05_RS03895

Subsystem: Valine, leucine, and isoleucine metabolism